Pathway: Teichoic acid biosynthesis - Mycobacterium tuberculosis BT2
KEGG pathway mtuu00552
Organism: Mycobacterium tuberculosis BT2 (Prokaryotes > Bacteria > Actinomycetota > Mycobacterium)
The steps and any description are KEGG's general ones. This genome's genes are matched to them by orthology.
Class: Metabolism > Glycan biosynthesis and metabolism

Teichoic acids (TAs) are a class of cell surface glycopolymers found in the cell wall of Gram-positive bacteria. They are anionic polymers consisting of glycerol phosphate (GroP) or ribitol phosphate (RboP) repeat units linked by phosphodiester bonds. There are two types of teichoic acids: wall teichoic acid (WTA), which is attached to peptidoglycan by a disaccharide linkage unit, and lipoteichoic acid (LTA), which is attached to the plasma membrane by the Glc-DAG anchor. The repat units of both WTA and LTA may further be modified by glycosyl residues and/or D-alanine esters, generating structural variations.

Reactions
  di-trans,poly-cis-Undecaprenyl diphosphate => di-trans,poly-cis-Undecaprenyl phosphate. di-trans,poly-cis-Undecaprenyl diphosphate + H2O <=> di-trans,poly-cis-Undecaprenyl phosphate + Orthophosphate (R05627, EC 3.6.1.27). Catalysed by undecaprenyl-diphosphatase: uppP (HKBT2_2256).
  UDP-N-acetyl-D-glucosamine + di-trans,poly-cis-Undecaprenyl phosphate => N-Acetyl-alpha-D-glucosaminyl-diphospho-ditrans,octacis-undecaprenol. UDP-N-acetyl-D-glucosamine + di-trans,poly-cis-Undecaprenyl phosphate <=> N-Acetyl-alpha-D-glucosaminyl-diphospho-ditrans,octacis-undecaprenol + UMP (R12859, EC 2.7.8.33). Catalysed by UDP-GlcNAc:undecaprenyl-phosphate/decaprenyl-phosphate GlcNAc-1-phosphate transferase: rfe (HKBT2_1389).
